One subsystem of blankName (saracardoso/Metabolic_Models), a genome-scale metabolic model of Homo sapiens: 65 reactions and 53 genes.

1. MAR03809, EC 2.1.3.3
   citrulline + H+ + Pi <=> carbamoyl-phosphate + ornithine  (mitochondria)
   Genes: OTC
   Evidence: PMID 12788037, 893420
   Rhea 19516, 19513; KEGG R01398; MetaNetX MNXR102137

2. MAR03807, EC 2.6.1.13
   AKG + ornithine <=> glutamate + L-glutamate 5-semialdehyde  (mitochondria)
   Genes: OAT
   Evidence: PMID 11465067, 3816496, 6819292
   KEGG R00667; MetaNetX MNXR102220

3. MAR03806, EC 1.5.1.12
   glutamate + 2 H+ + NADH => H2O + L-glutamate 5-semialdehyde + NAD+  (mitochondria)
   Genes: ALDH4A1
   Evidence: PMID 1286669, 2211729
   Rhea 30238, 30235; KEGG R00245; MetaNetX MNXR103352 Closed in the default model.

4. MAR03895, EC 2.7.2.11
   ATP + glutamate => ADP + glutamyl-5-phosphate  (mitochondria)
   Genes: ALDH18A1
   Evidence: PMID 10736367, 8761662
   KEGG R00239; MetaNetX MNXR100277

5. MAR03897, EC 1.2.1.41
   glutamyl-5-phosphate + H+ + NADPH => L-glutamate 5-semialdehyde + NADP+ + Pi  (mitochondria)
   Genes: ALDH18A1
   Evidence: PMID 10736367, 8761662
   KEGG R03313; MetaNetX MNXR99896

6. MAR08416
   acetyl-CoA + glutamate => CoA + H+ + N-acetyl-L-glutamate  (mitochondria)
   Genes: NAGS
   Rhea 24293, 24292; KEGG R00259; MetaNetX MNXR95259

7. MAR03816, EC 3.5.3.1
   arginine + H2O => ornithine + urea  (cytosol)
   Genes: ARG2 or ARG1
   Evidence: PMID 12055339, 3583682, 743206, 9144563
   KEGG R00551; MetaNetX MNXR95945

8. MAR04212, EC 4.1.1.17
   H+ + ornithine => CO2 + putrescine  (cytosol)
   Genes: ODC1
   Evidence: PMID 10623504, 15670771, 6853503, 8608396
   Rhea 22965, 22964; KEGG R00670; MetaNetX MNXR102209

9. MAR04075, EC 2.5.1.16
   putrescine + S-adenosylmethioninamine => 5-methylthioadenosine + H+ + spermidine  (cytosol)
   Genes: SRM
   Evidence: PMID 2730590, 3109311
   Rhea 12722, 12721; KEGG R01920; MetaNetX MNXR95860

10. MAR05384, EC 2.4.2.28
   5-methylthioadenosine + Pi => adenine + methylthioribose-1p  (cytosol)
   Genes: MTAP
   Evidence: PMID 1903946, 415762, 5378381, 7732755
   Rhea 11853, 11852; KEGG R01402; MetaNetX MNXR101745

11. MAR04077, EC 2.5.1.16, 2.5.1.22
   S-adenosylmethioninamine + spermidine => 5-methylthioadenosine + H+ + spermine  (cytosol)
   Genes: SMS or SRM
   Evidence: PMID 2730590, 3109311
   KEGG R02869; MetaNetX MNXR96042

12. MAR06938, EC 2.3.1.57
   CoA + H+ + N1-acetylspermidine <=> acetyl-CoA + spermidine  (cytosol)
   Genes: SAT1 or SAT2
   Evidence: PMID 10978316
   MetaNetX MNXR104491

13. MAR06940
   CoA + H+ + N8-acetylspermidine <=> acetyl-CoA + spermidine  (cytosol)
   MetaNetX MNXR104492

14. MAR08603, EC 2.3.1.57
   acetyl-CoA + putrescine => CoA + H+ + N-acetylputrescine  (cytosol)
   Genes: SAT1 or SAT2
   Rhea 25182, 25181; KEGG R01154; MetaNetX MNXR103335

15. MAR08604, EC 1.4.3.4
   H2O + N-acetylputrescine + O2 => H+ + H2O2 + N4-acetylaminobutanal + NH3  (cytosol)
   Genes: AOC1 or MAOB or AOC3 or AOC2 or MAOA
   KEGG R04025; MetaNetX MNXR95900

16. MAR08605, EC 1.2.1.3
   H2O + N4-acetylaminobutanal + NAD+ => 4-acetamidobutanoate + 2 H+ + NADH  (cytosol)
   Genes: ALDH3A2 or ALDH2 or ALDH1B1 or ALDH9A1 or ALDH7A1
   KEGG R05050; MetaNetX MNXR101805

17. MAR06965, EC 2.5.1.46
   dehydrospermidine + H+ + NADH <=> NAD+ + spermidine  (cytosol)
   Genes: DHPS
   Evidence: PMID 9188485, 9188485, 9188485, 9188485
   Rhea 19908, 19905; KEGG R07477; MetaNetX MNXR103562

18. MAR08606, EC 1.4.3.22
   H2O + O2 + putrescine => 4-aminobutanal + H+ + H2O2 + NH3  (cytosol)
   Genes: AOC1 or AOC2
   KEGG R01151; MetaNetX MNXR103334 Closed in the default model.

19. MAR08425, EC 3.5.1.14
   H2O + N-acetylornithine <=> acetate + ornithine  (cytosol)
   Genes: ABHD14A-ACY1 or ACY1
   KEGG R00669; MetaNetX MNXR95377

20. MAR03832, EC 3.5.3.6
   arginine + H2O => citrulline + H+ + NH3  (cytosol)
   KEGG R00552 Closed in the default model.

21. MAR03956, EC 4.2.1.1
   CO2 + H2O => H+ + HCO3-  (mitochondria)
   Genes: CA5B or CA5A
   Rhea 10750, 10748; KEGG R10092; MetaNetX MNXR100482

22. MAR04073, EC 4.1.1.50
   H+ + SAM => CO2 + S-adenosylmethioninamine  (cytosol)
   Genes: AMD1
   Evidence: PMID 1764068
   Rhea 15982, 15981; KEGG R00178; MetaNetX MNXR95455

23. MAR04190, EC 1.14.13.39
   arginine + H+ + NADPH + O2 => H2O + N-(omega)-hydroxyarginine + NADP+  (cytosol)
   Genes: NOS2 or NOS1 or NOS3
   Evidence: PMID 11125020, 7515853
   KEGG R00558; MetaNetX MNXR102006, MNXR106582 Closed in the default model.

24. MAR03993, EC 1.14.13.39
   2 N-(omega)-hydroxyarginine + NADPH + 2 O2 => 2 citrulline + H+ + 2 H2O + NADP+ + 2 NO  (cytosol)
   Genes: NOS2 or NOS1 or NOS3
   KEGG R00111; MetaNetX MNXR102007, MNXR106395 Closed in the default model.

25. MAR04191, EC 4.1.1.19
   arginine + H+ => agmatine + CO2  (mitochondria)
   Genes: AZIN2
   Evidence: PMID 10800966, 14738999
   KEGG R00566; MetaNetX MNXR95940

26. MAR04424, EC 3.5.3.11
   agmatine + H2O => putrescine + urea  (mitochondria)
   Genes: AGMAT
   Evidence: PMID 11804860, 14648699
   Rhea 13930, 13929; KEGG R01157; MetaNetX MNXR95554 Closed in the default model.

27. MAR04422, EC 4.1.1.17
   H+ + ornithine => CO2 + putrescine  (extracellular)
   Genes: ODC1
   Evidence: PMID 10623504, 15670771, 6853503, 8608396
   Rhea 22965, 22964; KEGG R00670; MetaNetX MNXR102209

28. MAR04423, EC 1.4.3.10, 1.4.3.6
   H2O + O2 + putrescine => 4-aminobutanal + H+ + H2O2 + NH3  (extracellular)
   Genes: AOC1 or AOC3 or AOC2
   Evidence: PMID 12072962, 15795708, 17006978, 6403048
   KEGG R01151; MetaNetX MNXR103334 Closed in the default model.

29. MAR04583, EC 2.1.1.2
   creatine + H+ + SAH <=> guanidinoacetate + SAM  (cytosol)
   Genes: GAMT
   Evidence: PMID 11165387, 12969151, 13192118, 15465786, 8547310
   KEGG R01883; MetaNetX MNXR107215, MNXR99917

30. MAR06932, EC 1.4.3.6, 1.4.3.21, 1.4.3.22
   H2O + O2 + spermine => H+ + H2O2 + NH3 + spermine monoaldehyde  (extracellular)
   Genes: AOC1 or AOC3 or AOC2
   Evidence: PMID 7040832, 10047787
   MetaNetX MNXR103467 Closed in the default model.

31. MAR06935, EC 1.4.3.6, 1.4.3.21, 1.4.3.22
   H2O + O2 + spermine monoaldehyde => H+ + H2O2 + NH3 + spermine dialdehyde  (extracellular)
   Genes: AOC1 or AOC3 or AOC2
   Evidence: PMID 10047787, 7040832
   MetaNetX MNXR103472 Closed in the default model.

32. MAR06942, EC 1.4.3.6, 1.4.3.21, 1.4.3.22
   H2O + O2 + spermidine => H+ + H2O2 + NH3 + spermidine monoaldehyde 1  (extracellular)
   Genes: AOC1 or AOC3 or AOC2
   Evidence: PMID 10047787, 7040832
   MetaNetX MNXR103473 Closed in the default model.

33. MAR06948, EC 1.4.3.6, 1.4.3.21, 1.4.3.22
   H2O + O2 + spermidine monoaldehyde 1 => H+ + H2O2 + NH3 + spermidine dialdehyde  (extracellular)
   Genes: AOC1 or AOC3 or AOC2
   Evidence: PMID 7040832, 10047787
   MetaNetX MNXR103885 Closed in the default model.

34. MAR06945, EC 1.4.3.6, 1.4.3.21, 1.4.3.22
   H2O + O2 + spermidine => H+ + H2O2 + NH3 + spermidine monoaldehyde 2  (extracellular)
   Genes: AOC1 or AOC3 or AOC2
   Evidence: PMID 7040832, 10047787
   MetaNetX MNXR103468 Closed in the default model.

35. MAR06951, EC 1.4.3.6, 1.4.3.21, 1.4.3.22
   H2O + O2 + spermidine monoaldehyde 2 => H+ + H2O2 + NH3 + spermidine dialdehyde  (extracellular)
   Genes: AOC1 or AOC3 or AOC2
   Evidence: PMID 10047787, 7040832
   MetaNetX MNXR103469 Closed in the default model.

36. MAR06966, EC 2.5.1.46
   1,3-diaminopropane + 1-pyrroline <=> dehydrospermidine  (cytosol)
   Genes: DHPS
   Evidence: PMID 9188485, 9188485, 9188485, 9188485
   MetaNetX MNXR103563

37. MAR08426, EC 3.5.3.1
   arginine + H2O => ornithine + urea  (mitochondria)
   Genes: ARG2 or ARG1
   KEGG R00551; MetaNetX MNXR95945 Closed in the default model.

38. MAR08427, EC 2.7.3.2
   ADP + creatine-phosphate + H+ => ATP + creatine  (mitochondria)
   Genes: CKM or CKMT2 or CKB or CKMT1A or CKMT1B
   MetaNetX MNXR96757 Closed in the default model.

39. MAR08431
   creatine-phosphate => creatinine + Pi  (cytosol)
   MetaNetX MNXR96917

40. MAR08432, EC 1.5.8.3
   FAD + sarcosine + THF => 5,10-methylene-THF + FADH2 + glycine  (mitochondria)
   Genes: SARDH
   MetaNetX MNXR104274 Closed in the default model.

41. 2, 3-Diketo-5-Methylthio-1-Phosphopentane Degradation Reaction
   2,3-diketo-5-methylthiopentyl-1-phosphate + H2O + O2 => 4-methylthio-2-oxobutanoic acid + formate + 2 H+ + Pi  (cytosol)
   Evidence: PMID 2543672
   MetaNetX MNXR97497 Closed in the default model.

42. MAR08607
   4-methylthio-2-oxobutanoic acid + glutamine + 2 H+ => glutamate + methionine  (cytosol)
   MetaNetX MNXR105128 Closed in the default model.

43. L-Arginine, NADPH:Oxygen Oxidoreductase (Nitric-Oxide-Forming), EC 1.14.13.39
   arginine + 2 NADPH + 2 O2 => citrulline + 2 H2O + 2 NADP+ + NO  (cytosol)
   Genes: NOS2 or NOS1 or NOS3
   Evidence: PMID 11125020, 7515853

44. MAR03819, EC 1.5.1.12
   1-pyrroline-5-carboxylate + H+ + H2O => L-glutamate 5-semialdehyde  (cytosol)
   Genes: ALDH4A1
   KEGG R03314; MetaNetX MNXR99897 Closed in the default model.

45. MAR03820, EC 1.5.1.12
   1-pyrroline-5-carboxylate + H+ + H2O => L-glutamate 5-semialdehyde  (mitochondria)
   Genes: ALDH4A1
   Evidence: PMID 1286669, 2211729, 8621661
   KEGG R03314; MetaNetX MNXR99897 Closed in the default model.

46. MAR03833, EC 1.5.1.2
   1-pyrroline-5-carboxylate + 2 H+ + NADPH => NADP+ + proline  (cytosol)
   Genes: PYCR3 or PYCR2 or PYCR1 or LEFTY1
   Evidence: PMID 12514185, 2722838, 3768405, 6250440
   KEGG R01251; MetaNetX MNXR102302 Closed in the default model.

47. MAR04776, EC 1.14.11.2
   AKG + O2 + proline => CO2 + succinate + trans-4-hydroxy-L-proline  (cytosol)
   Genes: P4HA2 or P4HA1 or P4HA3
   KEGG R01252; MetaNetX MNXR103186

48. MAR04778, EC 1.5.1.2
   NAD+ + trans-4-hydroxy-L-proline => 2 H+ + L-1-pyrroline-3-hydroxy-5-carboxylate + NADH  (cytosol)
   Genes: PYCR3 or PYCR2 or PYCR1 or LEFTY1
   Evidence: PMID 12514185, 3768405, 6250440, 675382
   KEGG R03291; MetaNetX MNXR100698 Closed in the default model.

49. MAR04780, EC 1.5.1.2
   NADP+ + trans-4-hydroxy-L-proline => 2 H+ + L-1-pyrroline-3-hydroxy-5-carboxylate + NADPH  (cytosol)
   Genes: PYCR3 or PYCR2 or PYCR1 or LEFTY1
   Evidence: PMID 12514185, 3768405, 6250440, 675382
   KEGG R03293; MetaNetX MNXR100699 Closed in the default model.

50. MAR08610, EC 1.5.99.8
   FAD + proline => 1-pyrroline-5-carboxylate + FADH2 + H+  (cytosol)
   Genes: PRODH2
   KEGG R10507; MetaNetX MNXR103187 Closed in the default model.

51. MAR03835, EC 1.5.1.2
   1-pyrroline-5-carboxylate + 2 H+ + NADH => NAD+ + proline  (cytosol)
   Genes: PYCR3 or PYCR2 or PYCR1 or LEFTY1
   Evidence: PMID 12376638, 12514185, 16730026, 3768405, 6250440, 9003320
   KEGG R01248; MetaNetX MNXR102303 Closed in the default model.

52. MAR03837, EC 1.5.1.2
   1-pyrroline-5-carboxylate + 2 H+ + NADH => NAD+ + proline  (mitochondria)
   Genes: PYCR3 or PYCR2 or PYCR1 or LEFTY1
   KEGG R01248; MetaNetX MNXR102303 Closed in the default model.

53. MAR04777, EC 1.14.11.2
   AKG + O2 + proline => CO2 + succinate + trans-4-hydroxy-L-proline  (mitochondria)
   Genes: P4HA2 or P4HA1 or P4HA3
   KEGG R01252; MetaNetX MNXR103186 Closed in the default model.

54. MAR04779, EC 1.5.1.2
   NAD+ + trans-4-hydroxy-L-proline => 2 H+ + L-1-pyrroline-3-hydroxy-5-carboxylate + NADH  (mitochondria)
   Genes: PYCR3 or PYCR2 or PYCR1 or LEFTY1
   Evidence: PMID 12514185, 3768405, 6250440, 675382
   KEGG R03291; MetaNetX MNXR100698 Closed in the default model.

55. MAR04784, EC 1.5.1.12
   2 H2O + L-1-pyrroline-3-hydroxy-5-carboxylate + NAD+ => H+ + L-erythro-4-hydroxyglutamate + NADH  (mitochondria)
   Genes: ALDH4A1
   Evidence: PMID 1286669, 15535970, 2211729
   KEGG R04444; MetaNetX MNXR102616 Closed in the default model.

56. MAR04786, EC 2.6.1.1, 2.6.1.23
   AKG + L-erythro-4-hydroxyglutamate => 4-hydroxy-2-oxoglutarate + glutamate  (mitochondria)
   Genes: GOT1 or GOT2
   KEGG R05052; MetaNetX MNXR109292

57. MAR04787, EC 4.1.3.16
   4-hydroxy-2-oxoglutarate => glyoxalate + pyruvate  (mitochondria)
   Genes: HOGA1
   KEGG R00470; MetaNetX MNXR97219

58. MAR08097, EC 1.5.1.12
   2 H+ + L-erythro-4-hydroxyglutamate + NADH => H2O + L-4-hydroxyglutamate semialdehyde + NAD+  (mitochondria)
   Genes: ALDH4A1
   KEGG R05051; MetaNetX MNXR95015 Closed in the default model.

59. MAR08098, EC 2.6.1.21
   L-erythro-4-hydroxyglutamate + OAA => 4-hydroxy-2-oxoglutarate + aspartate  (mitochondria)
   Genes: GOT2
   KEGG R05053; MetaNetX MNXR109293, MNXR97910

60. MAR04785, EC 1.5.1.12
   2 H2O + L-1-pyrroline-3-hydroxy-5-carboxylate + NADP+ => H+ + L-erythro-4-hydroxyglutamate + NADPH  (mitochondria)
   Genes: ALDH4A1
   Evidence: PMID 1286669, 2211729
   KEGG R04445; MetaNetX MNXR105368

61. MAR08096, EC 1.5.1.12
   H+ + H2O + L-1-pyrroline-3-hydroxy-5-carboxylate => L-4-hydroxyglutamate semialdehyde  (mitochondria)
   Genes: ALDH4A1
   KEGG R04443; MetaNetX MNXR102617 Closed in the default model.

62. MAR04781, EC 1.5.1.2
   NADP+ + trans-4-hydroxy-L-proline => 2 H+ + L-1-pyrroline-3-hydroxy-5-carboxylate + NADPH  (mitochondria)
   Genes: PYCR3 or PYCR2 or PYCR1 or LEFTY1
   Evidence: PMID 12514185, 3768405, 6250440, 675382
   KEGG R03293; MetaNetX MNXR100699

63. MAR08611, EC 1.5.99.8
   FAD + proline => 1-pyrroline-5-carboxylate + FADH2 + H+  (mitochondria)
   Genes: PRODH or PRODH2
   KEGG R10507; MetaNetX MNXR103187 Closed in the default model.

64. MAR03838, EC 1.5.99.8
   1-pyrroline-5-carboxylate + H+ + ubiquinol => proline + ubiquinone  (mitochondria)
   Genes: PRODH or PRODH2
   Evidence: PMID 18506409 Closed in the default model.

65. MAR08609, EC 1.5.1.2
   1-pyrroline-5-carboxylate + 2 H+ + NADPH => NADP+ + proline  (mitochondria)
   Genes: PYCR3 or PYCR2 or PYCR1 or LEFTY1
   KEGG R01251; MetaNetX MNXR102302 Closed in the default model.

Genes: ALDH4A1, OAT, OTC, ARG2, ARG1, PYCR3, PYCR2, PYCR1, LEFTY1, PRODH, PRODH2, ALDH18A1, CA5B, CA5A, NOS2, NOS1, NOS3, AMD1, SRM, SMS, AZIN2, ODC1, AOC1, AOC3, AOC2, AGMAT, GAMT, P4HA2, P4HA1, P4HA3, GOT1, GOT2, HOGA1, MTAP, SAT1, SAT2, DHPS, NAGS, ABHD14A-ACY1, ACY1, CKM, CKMT2, CKB, CKMT1A, CKMT1B, SARDH, MAOB, MAOA, ALDH3A2, ALDH2, ALDH1B1, ALDH9A1, ALDH7A1

Subsystem: Arginine and proline metabolism